Cardiolipin Biosynthesis CL(20:4(5Z,8Z,11Z,14Z)/18:1(9Z)/18:0/18:1(9Z)) (SMP0240922)

Organism: Homo sapiens
Category: Metabolite Pathway / Metabolic

Description
Cardiolipin (CL) is an important component of the inner mitochondrial membrane where it constitutes about 20% of the total lipid composition. It is essential for the optimal function of numerous enzymes that are involved in mitochondrial energy metabolism (Wikipedia). Cardiolipin biosynthesis occurs mainly in the mitochondria, but there also exists an alternative synthesis route for CDP-diacylglycerol that takes place in the endoplasmic reticulum. This second route may supplement this pathway. All membrane-localized enzymes are coloured dark green in the image. First, dihydroxyacetone phosphate (or glycerone phosphate) from glycolysis is used by the cytosolic enzyme glycerol-3-phosphate dehydrogenase [NAD(+)] to synthesize sn-glycerol 3-phosphate. Second, the mitochondrial outer membrane enzyme glycerol-3-phosphate acyltransferase esterifies an acyl-group to the sn-1 position of sn-glycerol 3-phosphate to form 1-acyl-sn-glycerol 3-phosphate (lysophosphatidic acid or LPA). Third, the enzyme 1-acyl-sn-glycerol-3-phosphate acyltransferase converts LPA into phosphatidic acid (PA or 1,2-diacyl-sn-glycerol 3-phosphate) by esterifying an acyl-group to the sn-2 position of the glycerol backbone. PA is then transferred to the inner mitochondrial membrane to continue cardiolipin synthesis. Fourth, magnesium-dependent phosphatidate cytidylyltransferase catalyzes the conversion of PA into CDP-diacylglycerol. Fifth, CDP-diacylglycerol--glycerol-3-phosphate 3-phosphatidyltransferase synthesizes phosphatidylglycerophosphate (PGP). Sixth, phosphatidylglycerophosphatase and protein-tyrosine phosphatase dephosphorylates PGP to form phosphatidylglycerol (PG). Last, cardiolipin synthase catalyzes the synthesis of cardiolipin by transferring a phosphatidyl group from a second CDP-diacylglycerol to PG. It requires a divalent metal cation cofactor.

Proteins
Glycerol-3-phosphate dehydrogenase [NAD(+)], cytoplasmic (GPD1, P21695); 1-Acyl-sn-glycerol-3-phosphate acyltransferase epsilon (AGPAT5, Q9NUQ2); Phosphatidate cytidylyltransferase 2 (CDS2, O95674); CDP-diacylglycerol--glycerol-3-phosphate 3-phosphatidyltransferase, mitochondrial (PGS1, Q32NB8); Phosphatidylglycerophosphatase and protein-tyrosine phosphatase 1 (PTPMT1, Q8WUK0); Cardiolipin synthase (CRLS1, Q9UJA2); Glycerol-3-phosphate acyltransferase

Genes in the diagram
GPAM

Metabolites
Arachidonyl-CoA; CDP-DG(18:0/18:1(9Z)); CDP-DG(20:4(5Z,8Z,11Z,14Z)/18:1(9Z)); Coenzyme A; Cytidine monophosphate; Cytidine triphosphate; Dihydroxyacetone phosphate; Glycerol 3-phosphate; Hydrogen Ion; LysoPA(20:4(5Z,8Z,11Z,14Z)/0:0); NAD; NADH; Oleoyl-CoA; PA(20:4(5Z,8Z,11Z,14Z)/18:1(9Z)); PG(16:0/16:0); PGP(20:4(5Z,8Z,11Z,14Z)/18:1(9Z)); Phosphate; Pyrophosphate; Water

Reactions among these elements
1. Dihydroxyacetone phosphate + NADH => Glycerol 3-phosphate + NAD; enzyme: Glycerol-3-phosphate dehydrogenase [NAD(+)], cytoplasmic (GPD1)
2. Arachidonyl-CoA + Glycerol 3-phosphate => Coenzyme A + LysoPA(20:4(5Z,8Z,11Z,14Z)/0:0); enzyme: Glycerol-3-phosphate acyltransferase (GPAM)
3. LysoPA(20:4(5Z,8Z,11Z,14Z)/0:0) + Oleoyl-CoA => PA(20:4(5Z,8Z,11Z,14Z)/18:1(9Z)) + Coenzyme A; enzyme: 1-Acyl-sn-glycerol-3-phosphate acyltransferase epsilon (AGPAT5)
4. Cytidine triphosphate + PA(20:4(5Z,8Z,11Z,14Z)/18:1(9Z)) => Pyrophosphate + CDP-DG(20:4(5Z,8Z,11Z,14Z)/18:1(9Z)); enzyme: Phosphatidate cytidylyltransferase 2 (CDS2)
5. CDP-DG(20:4(5Z,8Z,11Z,14Z)/18:1(9Z)) + Glycerol 3-phosphate => PGP(20:4(5Z,8Z,11Z,14Z)/18:1(9Z)) + Cytidine monophosphate; enzyme: CDP-diacylglycerol--glycerol-3-phosphate 3-phosphatidyltransferase, mitochondrial (PGS1)

References
PMID 16678169, PMID 21173190, PMID 22409430, PMID 16460752, PMID 24549054, PMID 7772607, PMID 14702039, PMID 17974005